Gut microbiome atlas model msp_0986: Arginine and proline metabolism
Organism: Coprococcus catus (metagenomic species pangenome msp_0986)
22 reactions.
The model file names no subsystems; reactions are grouped by the subsystem or pathway that their identifiers have in BiGG, VMH, KEGG or MetaCyc, so a group may be only a fragment of its pathway.

1. L-Arginine amidinohydrolase, EC 3.5.3.1
   H2O + L-Arginine -> Ornithine + Urea  (cytosol)

2. L-Ornithine carboxy-lyase, EC 4.1.1.17
   Ornithine + H+ -> CO2 + Putrescine  (cytosol)

3. putrescine:2-oxoglutarate aminotransferase, EC 2.6.1.29, 2.6.1.82
   2-Oxoglutarate + Putrescine <-> L-Glutamate + 4-Aminobutanal  (cytosol)

4. ATP:L-glutamate 5-phosphotransferase, EC 2.7.2.11
   ATP + L-Glutamate + H+ <-> ADP + L-Glutamyl 5-phosphate  (cytosol)

5. L-Glutamate-5-semialdehyde:NADP+ 5-oxidoreductase (phosphorylationg), EC 1.2.1.41
   NADP + Phosphate + L-Glutamate5-semialdehyde <-> NADPH + L-Glutamyl 5-phosphate  (cytosol)

6. Acetyl-CoA:L-glutamate N-acetyltransferase, EC 2.3.1.1
   Acetyl-CoA + L-Glutamate -> CoA + H+ + N-Acetyl-L-glutamate  (cytosol)

7. N2-Acetyl-L-ornithine:L-glutamate N-acetyltransferase, EC 2.3.1.35
   L-Glutamate + N-Acetylornithine <-> Ornithine + N-Acetyl-L-glutamate  (cytosol)

8. Carbamoyl-phosphate:L-ornithine carbamoyltransferase, EC 2.1.3.3
   Ornithine + Carbamoylphosphate -> Phosphate + 2 H+ + Citrulline  (cytosol)

9. ATP:N-acetyl-L-glutamate 5-phosphotransferase, EC 2.7.2.8
   ATP + H+ + N-Acetyl-L-glutamate <-> ADP + n-acetylglutamyl-phosphate  (cytosol)

10. N-Acetyl-L-glutamate-5-semialdehyde:NADP+ 5-oxidoreductase, EC 1.2.1.38
   NADP + Phosphate + 2-Acetamido-5-oxopentanoate <-> NADPH + n-acetylglutamyl-phosphate  (cytosol)

11. N2-Acetyl-L-ornithine:2-oxoglutarate aminotransferase, EC 2.6.1.11
   2-Oxoglutarate + N-Acetylornithine <-> L-Glutamate + 2-Acetamido-5-oxopentanoate  (cytosol)

12. L-Arginine iminohydrolase, EC 3.5.3.6
   H2O + L-Arginine -> NH3 + Citrulline  (cytosol)

13. L-Arginine carboxy-lyase, EC 4.1.1.19
   L-Arginine + H+ -> CO2 + Agmatine  (cytosol)

14. Agmatine iminohydrolase, EC 3.5.3.12
   H2O + Agmatine -> NH3 + N-Carbamoylputrescine  (cytosol)

15. N-Carbamoylputrescine amidohydrolase, EC 3.5.1.53
   H2O + 2 H+ + N-Carbamoylputrescine -> CO2 + NH3 + Putrescine  (cytosol)

16. N2-Acetyl-L-ornithine amidohydrolase, EC 3.5.1.14, 3.5.1.16
   H2O + N-Acetylornithine -> Acetate + Ornithine  (cytosol)

17. L-Proline:NAD+ 5-oxidoreductase, EC 1.5.1.2
   NAD + L-Proline <-> NADH + H+ + 1-Pyrroline-5-carboxylate  (cytosol)

18. L-Proline:NADP+ 5-oxidoreductase, EC 1.5.1.2
   NADP + L-Proline <-> NADPH + H+ + 1-Pyrroline-5-carboxylate  (cytosol)

19. Creatinine amidohydrolase, EC 3.5.2.10
   H2O + Creatinine -> Creatine  (cytosol)

20. trans-4-Hydroxy-L-proline:NAD+ 5-oxidoreductase, EC 1.5.1.2, 1.5.1.12
   NAD + trans-4-Hydroxy-L-proline <-> NADH + H+ + 3-Hydroxy-L-1-pyrroline-5-carboxylate  (cytosol)

21. trans-4-Hydroxy-L-proline:NADP+ 5-oxidoreductase, EC 1.5.1.2, 1.5.1.12
   NADP + trans-4-Hydroxy-L-proline <-> NADPH + H+ + 3-Hydroxy-L-1-pyrroline-5-carboxylate  (cytosol)

22. carbamoyl-phosphate:N2-acetyl-L-ornithine carbamoyltransferase, EC 2.1.3.9
   Carbamoylphosphate + N-Acetylornithine -> Phosphate + 2 H+ + N-Acetyl-L-citrulline  (cytosol)